# Metabolic pathways - Corallococcus coralloides (part 6 of 8)
KEGG pathway ccx01100
Organism: Corallococcus coralloides (Prokaryotes > Bacteria > Myxococcota > Corallococcus)
Derived from the reference map by orthology, which does not show that the pathway is active here.

## Further reactions
L-erythro-4-Hydroxyglutamate <=> L-1-Pyrroline-3-hydroxy-5-carboxylate. L-1-Pyrroline-3-hydroxy-5-carboxylate + NAD+ + 2 H2O <=> L-erythro-4-Hydroxyglutamate + NADH + H+ (R04444, EC 1.2.1.88). Catalysed by 1-pyrroline-5-carboxylate dehydrogenase: pruA.
L-erythro-4-Hydroxyglutamate <=> L-1-Pyrroline-3-hydroxy-5-carboxylate. L-1-Pyrroline-3-hydroxy-5-carboxylate + NADP+ + 2 H2O <=> L-erythro-4-Hydroxyglutamate + NADPH + H+ (R04445, EC 1.2.1.88). Catalysed by 1-pyrroline-5-carboxylate dehydrogenase: pruA.
L-erythro-4-Hydroxyglutamate <=> L-4-Hydroxyglutamate semialdehyde. L-erythro-4-Hydroxyglutamate + NADH + H+ <=> L-4-Hydroxyglutamate semialdehyde + NAD+ + H2O (R05051, EC 1.2.1.88). Catalysed by 1-pyrroline-5-carboxylate dehydrogenase: pruA.
Glyoxylate <=> Glycolate. Glycolate + Acceptor <=> Glyoxylate + Reduced acceptor (R00476, EC 1.1.99.14). Catalysed by glycolate dehydrogenase FAD-linked subunit: glcD1, glcD.
L-Serine + Glyoxylate <=> Glycine + Hydroxypyruvate. L-Serine + Pyruvate <=> Hydroxypyruvate + L-Alanine (R00585, EC 2.6.1.51). Catalysed by alanine-glyoxylate transaminase / serine-glyoxylate transaminase / serine-pyruvate transaminase: COCOR_07788.
Glycine <=> L-Threonine. L-Threonine <=> Glycine + Acetaldehyde (R00751, EC 4.1.2.48). Catalysed by threonine aldolase: ltaA (COCOR_01334).
Acetate <=> Acetyl adenylate. ATP + Acetate <=> Diphosphate + Acetyl adenylate (R00316, EC 6.2.1.1). Catalysed by acetyl-CoA synthetase: ytcI, acsA, acsA1.
Acetyl adenylate <=> Acetyl-CoA. Acetyl adenylate + CoA <=> AMP + Acetyl-CoA (R00236, EC 6.2.1.1). Catalysed by acetyl-CoA synthetase: ytcI, acsA, acsA1.
Acetaldehyde <=> Acetate. Acetaldehyde + NAD+ + H2O <=> Acetate + NADH + H+ (R00710, EC 1.2.1.3). Catalysed by aldehyde dehydrogenase (NAD+): alkH, alkH1, ywdH, dhaS; alcohol / (R,R)-butanediol / aldehyde dehydrogenase: adh (COCOR_06735).
Acetaldehyde <=> Acetate. Acetaldehyde + NADP+ + H2O <=> Acetate + NADPH + H+ (R00711, EC 1.2.1.-). Catalysed by aldehyde dehydrogenase: aldB (COCOR_00596).
Acetyl phosphate <=> Acetate. Acetyl phosphate + H2O <=> Acetate + Orthophosphate (R00317, EC 3.6.1.7). Catalysed by acylphosphatase: acyP (COCOR_06130).
Pyruvate <=> Acetyl-CoA. Pyruvate + CoA + NAD+ <=> Acetyl-CoA + CO2 + NADH + H+ (R00209, EC 1.2.1.104). Catalysed by pyruvate dehydrogenase E1 component subunit alpha: pdhA (COCOR_05378); pyruvate dehydrogenase E1 component subunit beta: pdhB (COCOR_05377); dihydrolipoyl dehydrogenase: lpdA; pyruvate dehydrogenase E2 component (dihydrolipoyllysine-residue acetyltransferase): pdhC1 (COCOR_03727), pdhC (COCOR_05376).
Pyruvate <=> L-Cysteine. L-Cysteine + H2O <=> Hydrogen sulfide + Pyruvate + Ammonia (R00782, EC 4.4.1.1). Catalysed by cystathionine gamma-lyase: metB1.
L-Cystine <=> Thiocysteine. L-Cystine + H2O <=> Pyruvate + Ammonia + Thiocysteine (R02408, EC 4.4.1.1). Catalysed by cystathionine gamma-lyase: metB1.
L-Cysteate <=> 3-Sulfopyruvate. L-Cysteate + 2-Oxoglutarate <=> 3-Sulfopyruvate + L-Glutamate (R02433, EC 2.6.1.1). Catalysed by aspartate aminotransferase: aatB, aatA.
D-Alanine <=> D-Alanyl-D-alanine. ATP + 2 D-Alanine <=> ADP + Orthophosphate + D-Alanyl-D-alanine (R01150, EC 6.3.2.4). Catalysed by D-alanine-D-alanine ligase: ddlB (COCOR_05182), ddl (COCOR_06092), ddl1 (COCOR_06234), ddlB1 (COCOR_06497).
L-Cysteine <=> D-Cysteine (R00903, EC 5.1.1.10). Catalysed by amino-acid racemase: ygeA.
Pyruvate <=> Acetate. Pyruvate + Ubiquinone + H2O <=> Acetate + Ubiquinol + CO2 (R03145, EC 1.2.5.1). Catalysed by pyruvate dehydrogenase (quinone): poxB1 (COCOR_00805), poxB (COCOR_07998).
3-Sulfinylpyruvate <=> 3-Sulfino-L-alanine. 3-Sulfino-L-alanine + 2-Oxoglutarate <=> 3-Sulfinylpyruvate + L-Glutamate (R02619, EC 2.6.1.1). Catalysed by aspartate aminotransferase: aatB, aatA.
3-Sulfino-L-alanine <=> Sulfur dioxide. 3-Sulfino-L-alanine <=> L-Alanine + Sulfur dioxide (R00863, EC 4.1.1.12). Catalysed by aspartate 4-decarboxylase: COCOR_02790.
3-Sulfino-L-alanine <=> L-Cysteine. L-Cysteine + Oxygen <=> 3-Sulfino-L-alanine (R00893, EC 1.13.11.20). Catalysed by cysteine dioxygenase: COCOR_08090.
L-Cysteine + [Enzyme]-cysteine <=> [Enzyme]-S-sulfanylcysteine. [Enzyme]-cysteine + L-Cysteine <=> [Enzyme]-S-sulfanylcysteine + L-Alanine (R07460, EC 2.8.1.7). Catalysed by cysteine desulfurase: iscS (COCOR_02459), nifS1 (COCOR_05075).
Mercaptopyruvate <=> L-Cysteine. L-Cysteine + 2-Oxoglutarate <=> Mercaptopyruvate + Glutamate (R00896, EC 2.6.1.1). Catalysed by aspartate aminotransferase: aatB, aatA.
Phosphoenolpyruvate <=> Pyruvate. Nucleoside triphosphate + Pyruvate <=> NDP + Phosphoenolpyruvate (R02320, EC 2.7.1.40). Catalysed by pyruvate kinase: pyk1, pyk.
Oxaloacetate <=> L-Aspartate. L-Aspartate + H2O + Oxygen <=> Oxaloacetate + Ammonia + Hydrogen peroxide (R00357, EC 1.4.3.16). Catalysed by L-aspartate oxidase: nadB.
2-Oxoglutarate <=> Succinyl-CoA. 2-Oxoglutarate + CoA + NAD+ <=> Succinyl-CoA + CO2 + NADH + H+ (R08549, EC 1.2.1.105). Catalysed by 2-oxoglutarate dehydrogenase E1 component: sucA; dihydrolipoyl dehydrogenase: lpdA; 2-oxoglutarate dehydrogenase E2 component (dihydrolipoamide succinyltransferase): sucB.
D-Glutamate <=> D-Glutamine. D-Glutamine + H2O <=> D-Glutamate + Ammonia (R01579, EC 3.5.1.2). Catalysed by glutaminase: glsA2, glsA.
L-Glutamine <=> D-Glutamine (R00579, EC 5.1.1.10). Catalysed by amino-acid racemase: ygeA.
trans,trans-Farnesyl diphosphate <=> Squalene. 2 trans,trans-Farnesyl diphosphate + NADPH + H+ <=> Squalene + 2 Diphosphate + NADP+ (R06223, EC 2.5.1.21). Catalysed by farnesyl-diphosphate farnesyltransferase: COCOR_05517.
trans,trans-Farnesyl diphosphate <=> (1E,4S,5E,7R)-Germacra-1(10),5-dien-11-ol. trans,trans-Farnesyl diphosphate + H2O <=> (1E,4S,5E,7R)-Germacra-1(10),5-dien-11-ol + Diphosphate (R07647, EC 4.2.3.22). Catalysed by germacradienol/geosmin synthase: cyc2 (COCOR_07379).
5'-Methylthioadenosine <=> 5'-S-Methyl-5'-thioinosine. 5'-Methylthioadenosine + H2O <=> 5'-S-Methyl-5'-thioinosine + Ammonia (R09660, EC 3.5.4.31). Catalysed by 5-methylthioadenosine/S-adenosylhomocysteine deaminase: mtaD (COCOR_02291), mtaD1 (COCOR_02379), mtaD2 (COCOR_06183), mtaD3 (COCOR_06879).
4-Hydroxybutanoic acid <=> Succinate semialdehyde. 4-Hydroxybutanoic acid + NAD+ <=> Succinate semialdehyde + NADH + H+ (R01644, EC 1.1.1.61). Catalysed by 4-hydroxybutyrate dehydrogenase: dhaT (COCOR_06119).
2-Methylpropanoyl-CoA <=> 2-Methylprop-2-enoyl-CoA. 2-Methylpropanoyl-CoA + Acceptor <=> 2-Methylprop-2-enoyl-CoA + Reduced acceptor (R02661, EC 1.3.8.1, 1.3.8.7). Catalysed by butyryl-CoA dehydrogenase: yngJ2; acyl-CoA dehydrogenase: bbsG, bbsG1, mmgC1, yngJ3, COCOR_05691, COCOR_06468.
2-Methylprop-2-enoyl-CoA <=> (S)-3-Hydroxyisobutyryl-CoA. 2-Methylprop-2-enoyl-CoA + H2O <=> (S)-3-Hydroxyisobutyryl-CoA (R04224, EC 4.2.1.17). Catalysed by 3-hydroxyacyl-CoA dehydrogenase / enoyl-CoA hydratase / 3-hydroxybutyryl-CoA epimerase: fadJ1, fadJ.
(S)-Methylmalonate semialdehyde <=> Propanoyl-CoA. (S)-Methylmalonate semialdehyde + CoA + NAD+ <=> Propanoyl-CoA + CO2 + NADH + H+ (R00935, EC 1.2.1.27). Catalysed by malonate-semialdehyde dehydrogenase (acetylating) / methylmalonate-semialdehyde dehydrogenase: mmsA.
(S)-Methylmalonate semialdehyde <=> Methylmalonate. (S)-Methylmalonate semialdehyde + NAD+ + H2O <=> Methylmalonate + NADH + H+ (R03869, EC 1.2.1.3). Catalysed by aldehyde dehydrogenase (NAD+): alkH, alkH1, ywdH, dhaS.
Phosphatidylcholine <=> Phosphatidate. Phosphatidylcholine + H2O <=> Phosphatidate + Choline (R01310, EC 3.1.4.4). Catalysed by phospholipase D1/2: cls4 (COCOR_07344).
Phenylpyruvate <=> 2-Hydroxyphenylacetate. Phenylpyruvate + Oxygen <=> 2-Hydroxyphenylacetate + CO2 (R01372, EC 1.13.11.27). Catalysed by 4-hydroxyphenylpyruvate dioxygenase: hppD.
2-Phenylacetamide <=> Phenylacetic acid. 2-Phenylacetamide + H2O <=> Phenylacetic acid + Ammonia (R02540, EC 3.5.1.4). Catalysed by amidase: gatA2 (COCOR_02843), gatA3 (COCOR_05748).
L-Phenylalanine <=> L-Tyrosine. Tetrahydrobiopterin + L-Phenylalanine + Oxygen <=> Dihydrobiopterin + L-Tyrosine + H2O (R01795, EC 1.14.16.1). Catalysed by phenylalanine-4-hydroxylase: phhA (COCOR_04907).
4-Hydroxyphenylacetate <=> 3,4-Dihydroxyphenylacetate. 4-Hydroxyphenylacetate + Oxygen + NADH + H+ <=> 3,4-Dihydroxyphenylacetate + NAD+ + H2O (R02698, EC 1.14.14.9). Catalysed by flavin reductase (NADH): ycdH.
Mandelonitrile <=> Prunasin. Prunasin + H2O <=> Mandelonitrile + D-Glucose (R02558, EC 3.2.1.21). Catalysed by beta-glucosidase: bglA1 (COCOR_03973), bglA2 (COCOR_06917).
Prunasin <=> Amygdalin. Prunasin + D-Glucose <=> Amygdalin + H2O (R02985, EC 3.2.1.21). Catalysed by beta-glucosidase: bglA1, bglA2.
Quercetin <=> Isoquercitrin. Isoquercitrin + H2O <=> Quercetin + beta-D-Glucose (R13065, EC 3.2.1.21). Catalysed by beta-glucosidase: bglA1, bglA2.
Ferulate <=> Feruloyl-CoA. Ferulate + CoA + ATP <=> Feruloyl-CoA + Products of ATP breakdown (R05744, EC 6.2.1.34). Catalysed by trans-feruloyl-CoA synthase: menE1 (COCOR_07822), lcfB3 (COCOR_07825).
Itaconate <=> Itaconyl-CoA. ATP + Itaconate + CoA <=> ADP + Orthophosphate + Itaconyl-CoA (R02404, EC 6.2.1.5). Catalysed by succinyl-CoA synthetase alpha subunit: sucD; succinyl-CoA synthetase beta subunit: sucC.
2-Aminomuconate <=> gamma-Oxalocrotonate. 2-Aminomuconate + H2O <=> gamma-Oxalocrotonate + Ammonia (R03887, EC 3.5.99.5). Catalysed by 2-aminomuconate deaminase: tdcF (COCOR_00870).
D-Fructose 6-phosphate <=> D-Fructose 1,6-bisphosphate. Diphosphate + D-Fructose 6-phosphate <=> Orthophosphate + D-Fructose 1,6-bisphosphate (R00764, EC 2.7.1.90). Catalysed by ATP-dependent phosphofructokinase / diphosphate-dependent phosphofructokinase: pfkA1, pfkA.
GTP <=> GMP. GTP + H2O <=> GMP + Diphosphate (R00426, EC 3.6.1.9). Catalysed by nucleoside triphosphate diphosphatase: mazG.
GTP <=> Guanosine 3'-diphosphate 5'-triphosphate. ATP + GTP <=> AMP + Guanosine 3'-diphosphate 5'-triphosphate (R00429, EC 2.7.6.5). Catalysed by GTP diphosphokinase / guanosine-3',5'-bis(diphosphate) 3'-diphosphatase: relA (COCOR_02953).
Guanosine 3'-diphosphate 5'-triphosphate <=> Guanosine 3',5'-bis(diphosphate). Guanosine 3'-diphosphate 5'-triphosphate + H2O <=> Guanosine 3',5'-bis(diphosphate) + Orthophosphate (R03409, EC 3.6.1.11, 3.6.1.40). Catalysed by exopolyphosphatase / guanosine-5'-triphosphate,3'-diphosphate pyrophosphatase: aroB1 (COCOR_06251), ppx (COCOR_06937).
Guanosine 3',5'-bis(diphosphate) <=> GDP. Guanosine 3',5'-bis(diphosphate) + H2O <=> GDP + Diphosphate (R00336, EC 3.1.7.2). Catalysed by GTP diphosphokinase / guanosine-3',5'-bis(diphosphate) 3'-diphosphatase: relA.
GDP <=> GTP. GTP + Pyruvate <=> GDP + Phosphoenolpyruvate (R00430, EC 2.7.1.40). Catalysed by pyruvate kinase: pyk1, pyk.
GTP <=> 3',5'-Cyclic GMP. GTP <=> 3',5'-Cyclic GMP + Diphosphate (R00434, EC 4.6.1.1). Catalysed by adenylate cyclase: cya1 (COCOR_00547), cya3 (COCOR_00762), cyaB (COCOR_01182), pkn2A (COCOR_03769), cyaA1 (COCOR_04000), COCOR_04748, cyaA2 (COCOR_05308), cyaA3 (COCOR_05316), cyaB2 (COCOR_05743), cyaB3 (COCOR_07145), cyaA (COCOR_07246), cyaB4 (COCOR_07987).
Guanine <=> GMP. GMP + Diphosphate <=> Guanine + 5-Phospho-alpha-D-ribose 1-diphosphate (R01229, EC 2.4.2.8). Catalysed by hypoxanthine phosphoribosyltransferase: hpt (COCOR_02419).
Xanthine <=> Xanthosine 5'-phosphate. Xanthosine 5'-phosphate + Diphosphate <=> Xanthine + 5-Phospho-alpha-D-ribose 1-diphosphate (R02142, EC 2.4.2.8). Catalysed by hypoxanthine phosphoribosyltransferase: hpt.
Xanthosine 5'-phosphate <=> Xanthosine. Xanthosine 5'-phosphate + H2O <=> Xanthosine + Orthophosphate (R02719, EC 3.1.3.5). Catalysed by 5'-nucleotidase: yhcR, yfkN1, yhcR1, yhcR2; 5'/3'-nucleotidase: surE; 5'-nucleotidase / UDP-sugar diphosphatase: COCOR_03541, nutA.
Xanthosine <=> Xanthine. Xanthosine + Orthophosphate <=> Xanthine + alpha-D-Ribose 1-phosphate (R02297, EC 2.4.2.1). Catalysed by purine-nucleoside phosphorylase: deoD.
dGTP <=> dGMP. dGTP + H2O <=> dGMP + Diphosphate (R01855, EC 3.6.1.-). Catalysed by XTP/dITP diphosphohydrolase: yggV (COCOR_02023).
dGTP <=> Deoxyguanosine. dGTP + H2O <=> Deoxyguanosine + Triphosphate (R01856, EC 3.1.5.1). Catalysed by dGTPase: dgt (COCOR_02337).
Deoxyguanosine <=> dGMP. dGMP + H2O <=> Deoxyguanosine + Orthophosphate (R01968, EC 3.1.3.5). Catalysed by 5'-nucleotidase: yhcR, yfkN1, yhcR1, yhcR2; 5'/3'-nucleotidase: surE; 5'-nucleotidase / UDP-sugar diphosphatase: COCOR_03541, nutA.
Deoxyguanosine <=> Guanine. Deoxyguanosine + Orthophosphate <=> Guanine + 2-Deoxy-D-ribose 1-phosphate (R01969, EC 2.4.2.1). Catalysed by purine-nucleoside phosphorylase: deoD.
Dihydrofolate <=> Folate. Dihydrofolate + NAD+ <=> Folate + NADH + H+ (R02235, EC 1.5.1.3). Catalysed by dihydrofolate reductase: folA.
Folate <=> Tetrahydrofolate. Tetrahydrofolate + 2 NAD+ <=> Folate + 2 NADH + 2 H+ (R00937, EC 1.5.1.3). Catalysed by dihydrofolate reductase: folA.
Tetrahydrofolate <=> 10-Formyltetrahydrofolate. 10-Formyltetrahydrofolate + H2O <=> Formate + Tetrahydrofolate (R00944, EC 3.5.1.10). Catalysed by formyltetrahydrofolate deformylase: purU (COCOR_01524).
Folinic acid <=> 5,10-Methenyltetrahydrofolate. ATP + Folinic acid + H+ <=> ADP + Orthophosphate + 5,10-Methenyltetrahydrofolate (R02301, EC 6.3.3.2). Catalysed by 5-formyltetrahydrofolate cyclo-ligase: COCOR_05079.
Tetrahydrofolate <=> 10-Formyltetrahydrofolate. L-Methionyl-tRNA + 10-Formyltetrahydrofolate <=> Tetrahydrofolate + N-Formylmethionyl-tRNA (R03940, EC 2.1.2.9). Catalysed by methionyl-tRNA formyltransferase: fmt (COCOR_01301), fmt1 (COCOR_07115).
Tetrahydrofolate <=> 5,10-Methenyltetrahydrofolate. 5'-Phosphoribosylglycinamide + 5,10-Methenyltetrahydrofolate + H2O <=> 5'-Phosphoribosyl-N-formylglycinamide + Tetrahydrofolate (R04326, EC 2.1.2.2). Catalysed by phosphoribosylglycinamide formyltransferase 1: purN.
Folate <=> Tetrahydrofolate. Tetrahydrofolate + 2 NADP+ <=> Folate + 2 NADPH + 2 H+ (R00940, EC 1.5.1.3). Catalysed by dihydrofolate reductase: folA.
Dihydrofolate <=> Folate. Dihydrofolate + NADP+ <=> Folate + NADPH + H+ (R02236, EC 1.5.1.3). Catalysed by dihydrofolate reductase: folA.
L-Methionine <=> Methanethiol. O-Acetyl-L-homoserine + Methanethiol <=> L-Methionine + Acetate (R00651, EC 2.5.1.49). Catalysed by O-acetylhomoserine (thiol)-lyase: mdeA1 (COCOR_06421).
Thiosulfate <=> Sulfite. Thiosulfate + Cyanide ion <=> Sulfite + Thiocyanate (R01931, EC 2.8.1.1). Catalysed by thiosulfate sulfurtransferase: pspE (COCOR_07839).
Sulfate <=> Adenylyl sulfate. ADP + Sulfate <=> Orthophosphate + Adenylyl sulfate (R00530, EC 2.7.7.5). Catalysed by sulfate adenylyltransferase (ADP) / ATP adenylyltransferase: COCOR_05784.
Adenylyl sulfate <=> P1,P4-Bis(5'-adenosyl)tetraphosphate. Adenylyl sulfate + ATP <=> Sulfate + P1,P4-Bis(5'-adenosyl)tetraphosphate (R01618, EC 2.7.7.53). Catalysed by sulfate adenylyltransferase (ADP) / ATP adenylyltransferase: COCOR_05784.
Adenosine <=> Adenine. Adenosine + Orthophosphate <=> Adenine + alpha-D-Ribose 1-phosphate (R01561, EC 2.4.2.1). Catalysed by purine-nucleoside phosphorylase: deoD; purine-nucleoside/S-methyl-5'-thioadenosine phosphorylase / adenosine deaminase: COCOR_05060.
AMP <=> Adenine. AMP + Diphosphate <=> Adenine + 5-Phospho-alpha-D-ribose 1-diphosphate (R00190, EC 2.4.2.7). Catalysed by adenine phosphoribosyltransferase: apt (COCOR_02215).
P1,P4-Bis(5'-adenosyl)tetraphosphate <=> ADP. ADP + ATP <=> Orthophosphate + P1,P4-Bis(5'-adenosyl)tetraphosphate (R00126, EC 2.7.7.53). Catalysed by sulfate adenylyltransferase (ADP) / ATP adenylyltransferase: COCOR_05784.
ATP <=> AMP. ATP + H2O <=> AMP + Diphosphate (R00087, EC 3.6.1.9). Catalysed by nucleoside triphosphate diphosphatase: mazG.
ATP <=> 3',5'-Cyclic AMP. ATP <=> 3',5'-Cyclic AMP + Diphosphate (R00089, EC 4.6.1.1). Catalysed by adenylate cyclase: cya1, cya3, cyaB, pkn2A, cyaA1, COCOR_04748, cyaA2, cyaA3, cyaB2, cyaB3, cyaA, cyaB4.
3',5'-Cyclic AMP <=> AMP. 3',5'-Cyclic AMP + H2O <=> AMP (R00191, EC 3.1.4.53). Catalysed by 3',5'-cyclic-AMP phosphodiesterase: COCOR_07776.
dATP <=> dADP. dATP + Pyruvate <=> dADP + Phosphoenolpyruvate (R01138, EC 2.7.1.40). Catalysed by pyruvate kinase: pyk1, pyk.
dADP <=> dAMP. ATP + dAMP <=> ADP + dADP (R01547, EC 2.7.4.3). Catalysed by adenylate kinase: adk.
dAMP <=> Deoxyadenosine. dAMP + H2O <=> Deoxyadenosine + Orthophosphate (R02088, EC 3.1.3.5). Catalysed by 5'-nucleotidase: yhcR, yfkN1, yhcR1, yhcR2; 5'/3'-nucleotidase: surE; 5'-nucleotidase / UDP-sugar diphosphatase: COCOR_03541, nutA.
Deoxyadenosine <=> Deoxyinosine. Deoxyadenosine + H2O <=> Deoxyinosine + Ammonia (R02556, EC 3.5.4.4). Catalysed by adenosine deaminase: add1, add.
Deoxyadenosine <=> Adenine. Deoxyadenosine + Orthophosphate <=> Adenine + 2-Deoxy-D-ribose 1-phosphate (R02557, EC 2.4.2.1). Catalysed by purine-nucleoside phosphorylase: deoD.
dAMP <=> Deoxyadenosine. ATP + Deoxyadenosine <=> ADP + dAMP (R02089, EC 2.7.1.76). Catalysed by deoxyadenosine/deoxycytidine kinase: dck (COCOR_03075), dck1 (COCOR_05454).
L-Methionine <=> L-Methionine S-oxide. L-Methionine + Thioredoxin disulfide + H2O <=> L-Methionine S-oxide + Thioredoxin (R02025, EC 1.8.4.14). Catalysed by L-methionine (R)-S-oxide reductase: COCOR_03080.
Cob(I)yrinate a,c diamide <=> Adenosyl cobyrinate a,c diamide. Cob(I)yrinate a,c diamide + ATP <=> Adenosyl cobyrinate a,c diamide + Triphosphate (R05220, EC 2.5.1.17). Catalysed by cob(I)alamin adenosyltransferase: yvqK.
1-(5'-Phosphoribosyl)-5-amino-4-imidazolecarboxamide <=> 5-Amino-4-imidazolecarboxyamide. 1-(5'-Phosphoribosyl)-5-amino-4-imidazolecarboxamide + Diphosphate <=> 5-Amino-4-imidazolecarboxyamide + 5-Phospho-alpha-D-ribose 1-diphosphate (R04378, EC 2.4.2.7). Catalysed by adenine phosphoribosyltransferase: apt.
Hypoxanthine <=> Deoxyinosine. Deoxyinosine + Orthophosphate <=> Hypoxanthine + 2-Deoxy-D-ribose 1-phosphate (R02748, EC 2.4.2.1). Catalysed by purine-nucleoside phosphorylase: deoD.
IMP <=> Hypoxanthine. IMP + Diphosphate <=> Hypoxanthine + 5-Phospho-alpha-D-ribose 1-diphosphate (R01132, EC 2.4.2.8). Catalysed by hypoxanthine phosphoribosyltransferase: hpt.
all-trans-Neurosporene <=> Chloroxanthin. all-trans-Neurosporene + H2O <=> Chloroxanthin (R07532, EC 4.2.1.131). Catalysed by carotenoid 1,2-hydratase: crtC.
Spheroidene <=> Hydroxyspheroidene. Spheroidene + H2O <=> Hydroxyspheroidene (R07536, EC 4.2.1.131). Catalysed by carotenoid 1,2-hydratase: crtC.
Spheroidenone <=> Hydroxyspheroidenone. Spheroidenone + H2O <=> Hydroxyspheroidenone (R07539, EC 4.2.1.131). Catalysed by carotenoid 1,2-hydratase: crtC.
Dimethylallyl diphosphate <=> tRNA containing 6-isopentenyladenosine. Dimethylallyl diphosphate + tRNA adenine <=> Diphosphate + tRNA containing 6-isopentenyladenosine (R01122, EC 2.5.1.75). Catalysed by tRNA dimethylallyltransferase: miaA (COCOR_04272).
3-Methyl-2-oxobutanoic acid <=> L-Valine. L-Valine + Pyruvate <=> 3-Methyl-2-oxobutanoic acid + L-Alanine (R01215, EC 2.6.1.66). Catalysed by alanine-synthesizing transaminase: aspC.
3-Methyl-2-oxobutanoic acid <=> [Dihydrolipoyllysine-residue (2-methylpropanoyl)transferase] S-(2-methylpropanoyl)dihydrolipoyllysine. 3-Methyl-2-oxobutanoic acid + Enzyme N6-(lipoyl)lysine <=> [Dihydrolipoyllysine-residue (2-methylpropanoyl)transferase] S-(2-methylpropanoyl)dihydrolipoyllysine + CO2 (R01701, EC 1.2.4.4). Catalysed by 2-oxoisovalerate dehydrogenase E1 component subunit alpha: bfmBAA; 2-oxoisovalerate dehydrogenase E1 component subunit beta: bkdA2.
2-Oxobutanoate <=> 2-(alpha-Hydroxypropyl)thiamine diphosphate. 2-Oxobutanoate + Thiamin diphosphate <=> 2-(alpha-Hydroxypropyl)thiamine diphosphate + CO2 (R10996, EC 1.2.4.4). Catalysed by 2-oxoisovalerate dehydrogenase E1 component subunit alpha: bfmBAA; 2-oxoisovalerate dehydrogenase E1 component subunit beta: bkdA2.
2-(alpha-Hydroxypropyl)thiamine diphosphate <=> Enzyme N6-(S-propyldihydrolipoyl)lysine. 2-(alpha-Hydroxypropyl)thiamine diphosphate + Enzyme N6-(lipoyl)lysine <=> Enzyme N6-(S-propyldihydrolipoyl)lysine + Thiamin diphosphate (R10997, EC 1.2.4.4). Catalysed by 2-oxoisovalerate dehydrogenase E1 component subunit alpha: bfmBAA; 2-oxoisovalerate dehydrogenase E1 component subunit beta: bkdA2.
(S)-3-Methyl-2-oxopentanoic acid <=> [Dihydrolipoyllysine-residue (2-methylpropanoyl)transferase] S-(2-methylbutanoyl)dihydrolipoyllysine. (S)-3-Methyl-2-oxopentanoic acid + Enzyme N6-(lipoyl)lysine <=> [Dihydrolipoyllysine-residue (2-methylpropanoyl)transferase] S-(2-methylbutanoyl)dihydrolipoyllysine + CO2 (R04225, EC 1.2.4.4). Catalysed by 2-oxoisovalerate dehydrogenase E1 component subunit alpha: bfmBAA; 2-oxoisovalerate dehydrogenase E1 component subunit beta: bkdA2.
D-Fructose <=> D-Fructose 6-phosphate. ATP + D-Fructose <=> ADP + D-Fructose 6-phosphate (R00760, EC 2.7.1.4). Catalysed by fructokinase: cscK (COCOR_04956).
D-Fructose 1-phosphate <=> Glycerone phosphate. D-Fructose 1-phosphate <=> Glycerone phosphate + D-Glyceraldehyde (R02568, EC 4.1.2.13). Catalysed by fructose-bisphosphate aldolase, class I: COCOR_01449; fructose-bisphosphate aldolase, class I: fba2.
D-Fructose 1-phosphate <=> D-Fructose 1,6-bisphosphate. ATP + D-Fructose 1-phosphate <=> ADP + D-Fructose 1,6-bisphosphate (R13203, EC 2.7.1.56). Catalysed by 1-phosphofructokinase: pfkB (COCOR_00332).
D-Mannose <=> D-Mannose 6-phosphate. Protein N(pi)-phospho-L-histidine + D-Mannose <=> Protein histidine + D-Mannose 6-phosphate (R02630, EC 2.7.1.191). Catalysed by mannose PTS system EIIA component: levD (COCOR_07128); mannose PTS system EIID component: manZ (COCOR_07125).
alpha-D-Glucose <=> beta-D-Glucose (R01602, EC 5.1.3.3). Catalysed by aldose 1-epimerase: galM2.
beta-D-Glucose <=> beta-D-Glucose 6-phosphate. ATP + beta-D-Glucose <=> ADP + beta-D-Glucose 6-phosphate (R01600, EC 2.7.1.2). Catalysed by glucokinase: glkA, glcK.
CTP <=> CMP. CTP + H2O <=> CMP + Diphosphate (R00515, EC 3.6.1.9, 3.6.1.-). Catalysed by nucleoside triphosphate diphosphatase: mazG; nucleoside triphosphate pyrophosphatase: maf (COCOR_02005), maf1 (COCOR_05402).
CMP <=> Cytidine. CMP + H2O <=> Cytidine + Orthophosphate (R00511, EC 3.1.3.5). Catalysed by 5'-nucleotidase: yhcR, yfkN1, yhcR1, yhcR2; 5'/3'-nucleotidase: surE; 5'-nucleotidase / UDP-sugar diphosphatase: COCOR_03541, nutA.
Cytidine <=> Uridine. Cytidine + H2O <=> Uridine + Ammonia (R01878, EC 3.5.4.5). Catalysed by cytidine deaminase: cdd (COCOR_06184).
Uracil <=> Pseudouridine 5'-phosphate. Uracil + D-Ribose 5-phosphate <=> Pseudouridine 5'-phosphate + H2O (R01055, EC 4.2.1.70). Catalysed by pseudouridylate synthase: psuG (COCOR_03079).
Cytidine <=> Cytosine. Cytidine + Orthophosphate <=> Cytosine + alpha-D-Ribose 1-phosphate (R02296, EC 2.4.2.2). Catalysed by pyrimidine-nucleoside phosphorylase: pdp.
CMP <=> Cytidine. ATP + Cytidine <=> ADP + CMP (R00513, EC 2.7.1.48). Catalysed by uridine kinase: udk (COCOR_03813).
CMP <=> Cytidine. UTP + Cytidine <=> UDP + CMP (R00516). Catalysed by uridine kinase: udk.
CMP <=> Cytidine. GTP + Cytidine <=> GDP + CMP (R00517, EC 2.7.1.48). Catalysed by uridine kinase: udk.
CMP <=> Cytidine. dATP + Cytidine <=> dADP + CMP (R01548). Catalysed by uridine kinase: udk.
CMP <=> Cytidine. dGTP + Cytidine <=> dGDP + CMP (R02091). Catalysed by uridine kinase: udk.
CMP <=> Cytidine. dCTP + Cytidine <=> dCDP + CMP (R02371). Catalysed by uridine kinase: udk.
CMP <=> Cytidine. dUTP + Cytidine <=> dUDP + CMP (R02372). Catalysed by uridine kinase: udk.
CDP <=> CMP. ATP + CMP <=> ADP + CDP (R00512, EC 2.7.4.25). Catalysed by CMP/dCMP kinase: cmk (COCOR_03905).
dUDP <=> dUMP. ATP + dUMP <=> ADP + dUDP (R02098, EC 2.7.4.9). Catalysed by dTMP kinase: tmk, tmk1.
dUMP <=> dCMP. dCMP + H2O <=> dUMP + Ammonia (R01663, EC 3.5.4.12). Catalysed by dCMP deaminase: comEB (COCOR_03897).
L-Lysine <=> (3S)-3,6-Diaminohexanoate (R00461, EC 5.4.3.2). Catalysed by lysine 2,3-aminomutase: kamA1 (COCOR_02697), kamA (COCOR_02698).
(3S)-3,6-Diaminohexanoate <=> (3S,5S)-3,5-Diaminohexanoate (R03275, EC 5.4.3.3). Catalysed by beta-lysine 5,6-aminomutase alpha subunit: kamD (COCOR_03525); beta-lysine 5,6-aminomutase beta subunit: kamE (COCOR_03527).
(3S,5S)-3,5-Diaminohexanoate <=> (S)-5-Amino-3-oxohexanoic acid. (3S,5S)-3,5-Diaminohexanoate + H2O + NAD+ <=> (S)-5-Amino-3-oxohexanoic acid + Ammonia + NADH + H+ (R03349, EC 1.4.1.11). Catalysed by L-erythro-3,5-diaminohexanoate dehydrogenase: COCOR_03521.
(S)-5-Amino-3-oxohexanoic acid <=> L-3-Aminobutyryl-CoA. (S)-5-Amino-3-oxohexanoic acid + Acetyl-CoA <=> L-3-Aminobutyryl-CoA + Acetoacetate (R10564, EC 2.3.1.247). Catalysed by 3-keto-5-aminohexanoate cleavage enzyme: COCOR_03529.
L-3-Aminobutyryl-CoA <=> Crotonoyl-CoA. L-3-Aminobutyryl-CoA <=> Crotonoyl-CoA + Ammonia (R03030, EC 4.3.1.14). Catalysed by 3-aminobutyryl-CoA ammonia-lyase: COCOR_03528.
D-Lysine <=> (2R,5S)-2,5-Diaminohexanoate (R02852, EC 5.4.3.3). Catalysed by beta-lysine 5,6-aminomutase alpha subunit: kamD; beta-lysine 5,6-aminomutase beta subunit: kamE.
L-Serine <=> D-Serine (R00589, EC 5.1.1.10). Catalysed by amino-acid racemase: ygeA.
L-Serine <=> Dehydroalanine. L-Serine <=> Dehydroalanine + H2O (R00590, EC 4.3.1.17). Catalysed by L-serine dehydratase: sdaA.
L-Serine <=> L-Cysteine. L-Serine + Hydrogen sulfide <=> L-Cysteine + H2O (R00891, EC 4.2.1.22). Catalysed by cystathionine beta-synthase: cbs1.
L-Serine <=> 5,10-Methylenetetrahydromethanopterin. L-Serine + 5,6,7,8-Tetrahydromethanopterin <=> 5,10-Methylenetetrahydromethanopterin + Glycine + H2O (R09099, EC 2.1.2.1). Catalysed by glycine hydroxymethyltransferase: glyA.
Chitin <=> N-Acetyl-D-glucosamine. Chitin + H2O <=> N-Acetyl-D-glucosamine + Chitin (R01206, EC 3.2.1.14). Catalysed by chitinase: chiA1 (COCOR_01143), COCOR_01400, chiA2 (COCOR_03522), chiA3 (COCOR_05720), chiB1 (COCOR_06551), chiD (COCOR_06744).
N-Acetyl-D-glucosamine <=> N-Acetyl-alpha-D-glucosamine 1-phosphate. N-Acetyl-D-glucosamine + ATP <=> N-Acetyl-alpha-D-glucosamine 1-phosphate + ADP (R08968, EC 2.7.1.162, 2.7.1.-). Catalysed by N-acetylmuramate 1-kinase: COCOR_06048.
Chitosan <=> D-Glucosaminide. Chitosan + H2O <=> D-Glucosaminide + Chitosan (R02833, EC 3.2.1.132). Catalysed by chitosanase: COCOR_06517.
Chitin <=> Chitobiose. Chitin + H2O <=> Chitobiose + Chitin (R02334, EC 3.2.1.14). Catalysed by chitinase: chiA1, COCOR_01400, chiA2, chiA3, chiB1, chiD.
Chitobiose <=> N-Acetyl-D-glucosamine. Chitobiose + H2O <=> 2 N-Acetyl-D-glucosamine (R00022, EC 3.2.1.52). Catalysed by beta-N-acetylhexosaminidase: ybbD (COCOR_07179).
Uroporphyrinogen I <=> Coproporphyrinogen I. Uroporphyrinogen I <=> Coproporphyrinogen I + 4 CO2 (R04972, EC 4.1.1.37). Catalysed by uroporphyrinogen decarboxylase: hemE.
Heme <=> Heme O. Heme + H2O + trans,trans-Farnesyl diphosphate <=> Heme O + Diphosphate (R07411, EC 2.5.1.141). Catalysed by heme o synthase: ctaB (COCOR_02250).
Heme O <=> Heme A. Heme O + H2O + 2 Acceptor <=> Heme A + 2 Reduced acceptor (R07412, EC 1.17.99.9). Catalysed by heme a synthase: ctaA (COCOR_00518).
Heme <=> Biliverdin. Heme + 6 Reduced ferredoxin + 3 Oxygen + 6 H+ <=> Biliverdin + Fe2+ + CO + 6 Oxidized ferredoxin + 3 H2O (R11579, EC 1.14.15.20). Catalysed by heme oxygenase (biliverdin-producing, ferredoxin): pbsA1 (COCOR_04338).
Hydroxyproline <=> L-1-Pyrroline-3-hydroxy-5-carboxylate. Hydroxyproline + NAD+ <=> L-1-Pyrroline-3-hydroxy-5-carboxylate + NADH + H+ (R03291, EC 1.5.1.2). Catalysed by pyrroline-5-carboxylate reductase: proC.
Hydroxyproline <=> L-1-Pyrroline-3-hydroxy-5-carboxylate. Hydroxyproline + NADP+ <=> L-1-Pyrroline-3-hydroxy-5-carboxylate + NADPH + H+ (R03293, EC 1.5.1.2). Catalysed by pyrroline-5-carboxylate reductase: proC.
alpha-D-Ribose 1-phosphate <=> D-Ribose 5-phosphate (R01057, EC 5.4.2.2, 5.4.2.7). Catalysed by phosphoglucomutase: pgm; phosphopentomutase: COCOR_05347; phosphomannomutase / phosphoglucomutase: algC.
UMP <=> UTP. UTP + H2O <=> UMP + Diphosphate (R00662, EC 3.6.1.9, 3.6.1.-). Catalysed by nucleoside triphosphate diphosphatase: mazG; nucleoside triphosphate pyrophosphatase: maf, maf1.
UMP <=> Uridine. UMP + H2O <=> Uridine + Orthophosphate (R00963, EC 3.1.3.5). Catalysed by 5'-nucleotidase: yhcR, yfkN1, yhcR1, yhcR2; 5'/3'-nucleotidase: surE; 5'-nucleotidase / UDP-sugar diphosphatase: COCOR_03541, nutA.
UMP <=> Uracil. UMP + Diphosphate <=> Uracil + 5-Phospho-alpha-D-ribose 1-diphosphate (R00966, EC 2.4.2.9). Catalysed by uracil phosphoribosyltransferase: upp (COCOR_00101), COCOR_02418.
UMP <=> Uridine. UTP + Uridine <=> UDP + UMP (R00967). Catalysed by uridine kinase: udk.
UMP <=> Uridine. GTP + Uridine <=> GDP + UMP (R00968, EC 2.7.1.48). Catalysed by uridine kinase: udk.
UMP <=> Uridine. ITP + Uridine <=> IDP + UMP (R00970). Catalysed by uridine kinase: udk.
UMP <=> Uridine. dGTP + Uridine <=> dGDP + UMP (R01880). Catalysed by uridine kinase: udk.
UMP <=> Uridine. dTTP + Uridine <=> dTDP + UMP (R02097). Catalysed by uridine kinase: udk.
UMP <=> Uridine. dCTP + Uridine <=> dCDP + UMP (R02327). Catalysed by uridine kinase: udk.
UMP <=> Uridine. dUTP + Uridine <=> dUDP + UMP (R02332). Catalysed by uridine kinase: udk.
Thiamin diphosphate <=> Thiamin monophosphate. Thiamin diphosphate + H2O <=> Thiamin monophosphate + Orthophosphate (R00615, EC 3.6.1.-). Catalysed by ribosome biogenesis GTPase / thiamine phosphate phosphatase: rsgA2.
Thiamin diphosphate <=> Thiamin triphosphate. Thiamin diphosphate + ADP <=> Thiamin triphosphate + AMP (R11319, EC 2.7.4.3). Catalysed by adenylate kinase: adk.
Inositol 1-phosphate <=> myo-Inositol. Inositol 1-phosphate + H2O <=> myo-Inositol + Orthophosphate (R01185, EC 3.1.3.25). Catalysed by myo-inositol-1(or 4)-monophosphatase: suhB.
Triacylated phosphatidyl-myo-inositol monomannoside <=> Triacylated phosphatidyl-myo-inositol dimannoside. GDP-D-mannose + Triacylated phosphatidyl-myo-inositol monomannoside <=> GDP + Triacylated phosphatidyl-myo-inositol dimannoside (R12041, EC 2.4.1.346). Catalysed by phosphatidyl-myo-inositol dimannoside synthase: pimB (COCOR_00221).
Phosphatidyl-myo-inositol monomannoside <=> Phosphatidyl-myo-inositol dimannoside. GDP-D-mannose + Phosphatidyl-myo-inositol monomannoside <=> GDP + Phosphatidyl-myo-inositol dimannoside (R12040, EC 2.4.1.346). Catalysed by phosphatidyl-myo-inositol dimannoside synthase: pimB.
